GCA_900200035.1 (dienerlab/2026_strain_course): benzimidazolyl adenosylcobamide biosynthesis from adenosylcobinamide-GDP
Organism: an organism or community that the file does not name
6 reactions and 3 genes.

reaction | equation | compartment | EC | gene rule | PMID
rxn02897_c0: Nicotinate-nucleotide:dimethylbenzimidazole phospho-D-ribosyltransferase | Nicotinate ribonucleotide + Dimethylbenzimidazole <=> H+ + Niacin + alpha-Ribazole 5'-phosphate | cytosol | 2.4.2.21 | FZTC01000023_1_1 | -
rxn03150_c0: alpha-ribazole 5-phosphate phosphatase | H2O + alpha-Ribazole 5'-phosphate => Phosphate + alpha-Ribazole | cytosol | 3.1.3.73 | FZTC01000015_1_599 | -
rxn03538_c0: Adenosylcobalamin 5'-phosphate synthase | alpha-Ribazole + Adenosylcobinamide-GDP <=> H+ + GMP + Calomide | cytosol | 2.7.8.26 | FZTC01000021_1_19 | -
rxn10582_c0: Nicotinate-nucleotide 5-hydroxybenzimidazole phosphoribosyltransferase | Nicotinate ribonucleotide + 5-hydroxybenzimidazole => H+ + Niacin + N1-(5-Phospho-alpha-D-ribosyl)-5-hydroxybenzimidazole | cytosol | 2.4.2.21 | FZTC01000023_1_1 | -
rxn46006_c0: adenosylcobinamide-GDP ribazoletransferase | Adenosylcobinamide-GDP + N1-(5-Phospho-alpha-D-ribosyl)-5-hydroxybenzimidazole => H+ + GMP + Coalpha-[alpha-(5-hydroxybenzimidazolyl)]-Cobeta-adenosylcobamide 5'-phosphate | cytosol | 2.7.8.26 | FZTC01000021_1_19 | -
rxn48494_c0: adenosylcobalamin/?-ribazole phosphatase | H2O + Coalpha-[alpha-(5-hydroxybenzimidazolyl)]-Cobeta-adenosylcobamide 5'-phosphate => Phosphate + Coalpha-[alpha-(5-hydroxybenzimidazolyl)]-Cobeta-adenosylcobamide | cytosol | 3.1.3.73 | FZTC01000015_1_599 | -